# Metabolic pathways - Renibacterium salmoninarum (part 5 of 7)
KEGG pathway rsa01100
Organism: Renibacterium salmoninarum (Prokaryotes > Bacteria > Actinomycetota > Renibacterium)
The steps and any description are KEGG's general ones. This genome's genes are matched to them by orthology.

## Further reactions
Pyruvate <=> Mercaptopyruvate. Mercaptopyruvate + Thioredoxin <=> Hydrogen sulfide + Pyruvate + Thioredoxin disulfide (R03105, EC 2.8.1.2). Catalysed by thiosulfate/3-mercaptopyruvate sulfurtransferase: RSal33209_1406, RSal33209_2372.
Pyruvate <=> Acetate. Pyruvate + Ubiquinone + H2O <=> Acetate + Ubiquinol + CO2 (R03145, EC 1.2.5.1). Catalysed by pyruvate dehydrogenase (quinone): RSal33209_1563.
3-Sulfinylpyruvate <=> 3-Sulfino-L-alanine. 3-Sulfino-L-alanine + 2-Oxoglutarate <=> 3-Sulfinylpyruvate + L-Glutamate (R02619, EC 2.6.1.1). Catalysed by aspartate aminotransferase: RSal33209_0658.
L-Cysteine + [Enzyme]-cysteine <=> [Enzyme]-S-sulfanylcysteine. [Enzyme]-cysteine + L-Cysteine <=> [Enzyme]-S-sulfanylcysteine + L-Alanine (R07460, EC 2.8.1.7). Catalysed by cysteine desulfurase: RSal33209_1521, RSal33209_1674.
3-Sulfino-L-alanine <=> Hypotaurine. 3-Sulfino-L-alanine <=> Hypotaurine + CO2 (R02466, EC 4.1.1.15). Catalysed by glutamate decarboxylase: RSal33209_2078.
Taurine <=> L-Cysteate. L-Cysteate <=> Taurine + CO2 (R01682, EC 4.1.1.15). Catalysed by glutamate decarboxylase: RSal33209_2078.
Taurine <=> Sulfoacetaldehyde. Taurine + 2-Oxoglutarate <=> Sulfoacetaldehyde + L-Glutamate (R01684, EC 2.6.1.55). Catalysed by taurine---2-oxoglutarate transaminase: RSal33209_1802.
Mercaptopyruvate <=> L-Cysteine. L-Cysteine + 2-Oxoglutarate <=> Mercaptopyruvate + Glutamate (R00896, EC 2.6.1.1). Catalysed by aspartate aminotransferase: RSal33209_0658.
Phosphoenolpyruvate <=> Pyruvate. Nucleoside triphosphate + Pyruvate <=> NDP + Phosphoenolpyruvate (R02320, EC 2.7.1.40). Catalysed by pyruvate kinase: RSal33209_2327.
Oxaloacetate <=> L-Aspartate. L-Aspartate + H2O + Oxygen <=> Oxaloacetate + Ammonia + Hydrogen peroxide (R00357, EC 1.4.3.16). Catalysed by L-aspartate oxidase: RSal33209_1519.
2-Oxoglutarate <=> Succinyl-CoA. 2-Oxoglutarate + CoA + NAD+ <=> Succinyl-CoA + CO2 + NADH + H+ (R08549, EC 1.2.1.105). Catalysed by dihydrolipoyl dehydrogenase: RSal33209_2431; multifunctional 2-oxoglutarate metabolism enzyme: RSal33209_1391.
D-Glutamate <=> D-Glutamine. D-Glutamine + H2O <=> D-Glutamate + Ammonia (R01579, EC 3.5.1.2). Catalysed by phosphoribosylformylglycinamidine synthase subunit PurQ / glutaminase: RSal33209_3375.
2-Methylpropanoyl-CoA <=> 2-Methylprop-2-enoyl-CoA. 2-Methylpropanoyl-CoA + Acceptor <=> 2-Methylprop-2-enoyl-CoA + Reduced acceptor (R02661, EC 1.3.8.5). Catalysed by short-chain 2-methylacyl-CoA dehydrogenase: RSal33209_0552.
2-Methylprop-2-enoyl-CoA <=> (S)-3-Hydroxyisobutyryl-CoA. 2-Methylprop-2-enoyl-CoA + H2O <=> (S)-3-Hydroxyisobutyryl-CoA (R04224, EC 4.2.1.17). Catalysed by enoyl-CoA hydratase: RSal33209_1848; 3-hydroxyacyl-CoA dehydrogenase / enoyl-CoA hydratase / 3-hydroxybutyryl-CoA epimerase: RSal33209_3440.
(S)-3-Hydroxyisobutyrate <=> (S)-Methylmalonate semialdehyde. (S)-3-Hydroxyisobutyrate + NAD+ <=> (S)-Methylmalonate semialdehyde + NADH + H+ (R05066, EC 1.1.1.31). Catalysed by 3-hydroxyisobutyrate dehydrogenase: igiB.1 (RSal33209_1840), RSal33209_1849, RSal33209_2972.
(S)-Methylmalonate semialdehyde <=> Propanoyl-CoA. (S)-Methylmalonate semialdehyde + CoA + NAD+ <=> Propanoyl-CoA + CO2 + NADH + H+ (R00935, EC 1.2.1.27). Catalysed by malonate-semialdehyde dehydrogenase (acetylating) / methylmalonate-semialdehyde dehydrogenase: RSal33209_1803, RSal33209_1851.
(S)-Methylmalonate semialdehyde <=> Methylmalonate. (S)-Methylmalonate semialdehyde + NAD+ + H2O <=> Methylmalonate + NADH + H+ (R03869, EC 1.2.1.3). Catalysed by aldehyde dehydrogenase (NAD+): RSal33209_3450.
(S)-Methylmalonate semialdehyde <=> L-3-Aminoisobutanoate. L-3-Aminoisobutanoate + 2-Oxoglutarate <=> (S)-Methylmalonate semialdehyde + L-Glutamate (R04188, EC 2.6.1.22). Catalysed by 4-aminobutyrate aminotransferase / (S)-3-amino-2-methylpropionate transaminase / 5-aminovalerate transaminase: RSal33209_2604.
2-Methylpropanoyl-CoA <=> [Dihydrolipoyllysine-residue (2-methylpropanoyl)transferase] S-(2-methylpropanoyl)dihydrolipoyllysine. 2-Methylpropanoyl-CoA + Enzyme N6-(dihydrolipoyl)lysine <=> CoA + [Dihydrolipoyllysine-residue (2-methylpropanoyl)transferase] S-(2-methylpropanoyl)dihydrolipoyllysine (R02662, EC 2.3.1.168). Catalysed by 2-oxoisovalerate dehydrogenase E2 component (dihydrolipoyl transacylase): RSal33209_0548, RSal33209_0570, RSal33209_2651.
Maleylpyruvate <=> 3-Fumarylpyruvate (R03868, EC 5.2.1.4). Catalysed by maleylpyruvate isomerase: RSal33209_0786.
4-Hydroxyphenylacetate <=> 3,4-Dihydroxyphenylacetate. 4-Hydroxyphenylacetate + Oxygen + NADH + H+ <=> 3,4-Dihydroxyphenylacetate + NAD+ + H2O (R02698, EC 1.14.14.9). Catalysed by 4-hydroxyphenylacetate 3-monooxygenase: RSal33209_1499.
Itaconate <=> Itaconyl-CoA. ATP + Itaconate + CoA <=> ADP + Orthophosphate + Itaconyl-CoA (R02404, EC 6.2.1.5). Catalysed by succinyl-CoA synthetase alpha subunit: RSal33209_0353; succinyl-CoA synthetase beta subunit: RSal33209_0352.
D-Fructose 6-phosphate <=> D-Fructose 1,6-bisphosphate. Diphosphate + D-Fructose 6-phosphate <=> Orthophosphate + D-Fructose 1,6-bisphosphate (R00764, EC 2.7.1.90). Catalysed by ATP-dependent phosphofructokinase / diphosphate-dependent phosphofructokinase: RSal33209_0973.
GTP <=> Guanosine 3'-diphosphate 5'-triphosphate. ATP + GTP <=> AMP + Guanosine 3'-diphosphate 5'-triphosphate (R00429, EC 2.7.6.5). Catalysed by GTP diphosphokinase / guanosine-3',5'-bis(diphosphate) 3'-diphosphatase: RSal33209_1995.
Guanosine 3'-diphosphate 5'-triphosphate <=> Guanosine 3',5'-bis(diphosphate). Guanosine 3'-diphosphate 5'-triphosphate + H2O <=> Guanosine 3',5'-bis(diphosphate) + Orthophosphate (R03409, EC 3.6.1.11, 3.6.1.40). Catalysed by exopolyphosphatase / guanosine-5'-triphosphate,3'-diphosphate pyrophosphatase: RSal33209_0335, RSal33209_2729.
Guanosine 3',5'-bis(diphosphate) <=> GDP. Guanosine 3',5'-bis(diphosphate) + H2O <=> GDP + Diphosphate (R00336, EC 3.1.7.2). Catalysed by GTP diphosphokinase / guanosine-3',5'-bis(diphosphate) 3'-diphosphatase: RSal33209_1995.
GDP <=> GTP. GTP + Pyruvate <=> GDP + Phosphoenolpyruvate (R00430, EC 2.7.1.40). Catalysed by pyruvate kinase: RSal33209_2327.
GTP <=> 3',5'-Cyclic GMP. GTP <=> 3',5'-Cyclic GMP + Diphosphate (R00434, EC 4.6.1.1). Catalysed by adenylate cyclase: RSal33209_2948.
Guanosine <=> Guanine. Guanosine + H2O <=> Guanine + D-Ribose (R01677, EC 3.2.2.1). Catalysed by purine nucleosidase: RSal33209_0933.
Guanine <=> GMP. GMP + Diphosphate <=> Guanine + 5-Phospho-alpha-D-ribose 1-diphosphate (R01229, EC 2.4.2.8). Catalysed by hypoxanthine phosphoribosyltransferase: RSal33209_3219.
Xanthosine <=> Xanthine. Xanthosine + H2O <=> Xanthine + D-Ribose (R02143, EC 3.2.2.1). Catalysed by purine nucleosidase: RSal33209_0933.
Xanthine <=> Xanthosine 5'-phosphate. Xanthosine 5'-phosphate + Diphosphate <=> Xanthine + 5-Phospho-alpha-D-ribose 1-diphosphate (R02142, EC 2.4.2.8). Catalysed by hypoxanthine phosphoribosyltransferase: RSal33209_3219.
Xanthosine 5'-phosphate <=> Xanthosine. Xanthosine 5'-phosphate + H2O <=> Xanthosine + Orthophosphate (R02719, EC 3.1.3.5). Catalysed by 5'-nucleotidase: RSal33209_3402.
Xanthosine <=> Xanthine. Xanthosine + Orthophosphate <=> Xanthine + alpha-D-Ribose 1-phosphate (R02297, EC 2.4.2.1). Catalysed by purine-nucleoside phosphorylase: RSal33209_2964.
dGTP <=> dGMP. dGTP + H2O <=> dGMP + Diphosphate (R01855, EC 3.6.1.-). Catalysed by XTP/dITP diphosphohydrolase: RSal33209_1474.
dGTP <=> Deoxyguanosine. dGTP + H2O <=> Deoxyguanosine + Triphosphate (R01856, EC 3.1.5.1). Catalysed by dGTPase: RSal33209_2907.
Deoxyguanosine <=> dGMP. dGMP + H2O <=> Deoxyguanosine + Orthophosphate (R01968, EC 3.1.3.5). Catalysed by 5'-nucleotidase: RSal33209_3402.
Deoxyguanosine <=> Guanine. Deoxyguanosine + Orthophosphate <=> Guanine + 2-Deoxy-D-ribose 1-phosphate (R01969, EC 2.4.2.1). Catalysed by purine-nucleoside phosphorylase: RSal33209_2964.
Dihydrofolate <=> Folate. Dihydrofolate + NAD+ <=> Folate + NADH + H+ (R02235, EC 1.5.1.3). Catalysed by dihydrofolate reductase: RSal33209_0957.
Folate <=> Tetrahydrofolate. Tetrahydrofolate + 2 NAD+ <=> Folate + 2 NADH + 2 H+ (R00937, EC 1.5.1.3). Catalysed by dihydrofolate reductase: RSal33209_0957.
Folinic acid <=> 5,10-Methenyltetrahydrofolate. ATP + Folinic acid + H+ <=> ADP + Orthophosphate + 5,10-Methenyltetrahydrofolate (R02301, EC 6.3.3.2). Catalysed by 5-formyltetrahydrofolate cyclo-ligase: RSal33209_1751.
Tetrahydrofolate <=> 10-Formyltetrahydrofolate. L-Methionyl-tRNA + 10-Formyltetrahydrofolate <=> Tetrahydrofolate + N-Formylmethionyl-tRNA (R03940, EC 2.1.2.9). Catalysed by methionyl-tRNA formyltransferase: RSal33209_2353.
Tetrahydrofolate <=> 5,10-Methenyltetrahydrofolate. 5'-Phosphoribosylglycinamide + 5,10-Methenyltetrahydrofolate + H2O <=> 5'-Phosphoribosyl-N-formylglycinamide + Tetrahydrofolate (R04326, EC 2.1.2.2). Catalysed by phosphoribosylglycinamide formyltransferase 1: RSal33209_0228.
Folate <=> Tetrahydrofolate. Tetrahydrofolate + 2 NADP+ <=> Folate + 2 NADPH + 2 H+ (R00940, EC 1.5.1.3). Catalysed by dihydrofolate reductase: RSal33209_0957.
Dihydrofolate <=> Folate. Dihydrofolate + NADP+ <=> Folate + NADPH + H+ (R02236, EC 1.5.1.3). Catalysed by dihydrofolate reductase: RSal33209_0957.
L-Methionine <=> Methanethiol. O-Acetyl-L-homoserine + Methanethiol <=> L-Methionine + Acetate (R00651, EC 2.5.1.49). Catalysed by O-acetylhomoserine (thiol)-lyase: RSal33209_1601.
Thiosulfate <=> Sulfite. Thiosulfate + Cyanide ion <=> Sulfite + Thiocyanate (R01931, EC 2.8.1.1). Catalysed by thiosulfate/3-mercaptopyruvate sulfurtransferase: RSal33209_1406, RSal33209_2372.
Adenylyl sulfate <=> P1,P4-Bis(5'-adenosyl)tetraphosphate. Adenylyl sulfate + ATP <=> Sulfate + P1,P4-Bis(5'-adenosyl)tetraphosphate (R01618, EC 2.7.7.53). Catalysed by ATP adenylyltransferase: RSal33209_2011.
Adenosine <=> Adenine. Adenosine + H2O <=> Adenine + D-Ribose (R01245, EC 3.2.2.1). Catalysed by purine nucleosidase: RSal33209_0933.
Adenosine <=> Adenine. Adenosine + Orthophosphate <=> Adenine + alpha-D-Ribose 1-phosphate (R01561, EC 2.4.2.1). Catalysed by purine-nucleoside phosphorylase: RSal33209_2964; purine-nucleoside/S-methyl-5'-thioadenosine phosphorylase / adenosine deaminase: RSal33209_2490.
AMP <=> Adenine. AMP + Diphosphate <=> Adenine + 5-Phospho-alpha-D-ribose 1-diphosphate (R00190, EC 2.4.2.7). Catalysed by adenine phosphoribosyltransferase: RSal33209_0800.
P1,P4-Bis(5'-adenosyl)tetraphosphate <=> ADP. ADP + ATP <=> Orthophosphate + P1,P4-Bis(5'-adenosyl)tetraphosphate (R00126, EC 2.7.7.53). Catalysed by ATP adenylyltransferase: RSal33209_2011.
ATP <=> 3',5'-Cyclic AMP. ATP <=> 3',5'-Cyclic AMP + Diphosphate (R00089, EC 4.6.1.1). Catalysed by adenylate cyclase: RSal33209_2948.
3',5'-Cyclic AMP <=> AMP. 3',5'-Cyclic AMP + H2O <=> AMP (R00191, EC 3.1.4.53). Catalysed by 3',5'-cyclic-AMP phosphodiesterase: RSal33209_1528.
dATP <=> dADP. dATP + Pyruvate <=> dADP + Phosphoenolpyruvate (R01138, EC 2.7.1.40). Catalysed by pyruvate kinase: RSal33209_2327.
dADP <=> dAMP. ATP + dAMP <=> ADP + dADP (R01547, EC 2.7.4.3). Catalysed by adenylate kinase: RSal33209_2143.
dAMP <=> Deoxyadenosine. dAMP + H2O <=> Deoxyadenosine + Orthophosphate (R02088, EC 3.1.3.5). Catalysed by 5'-nucleotidase: RSal33209_3402.
Deoxyadenosine <=> Deoxyinosine. Deoxyadenosine + H2O <=> Deoxyinosine + Ammonia (R02556, EC 3.5.4.4). Catalysed by adenosine deaminase: RSal33209_0327.
Deoxyadenosine <=> Adenine. Deoxyadenosine + Orthophosphate <=> Adenine + 2-Deoxy-D-ribose 1-phosphate (R02557, EC 2.4.2.1). Catalysed by purine-nucleoside phosphorylase: RSal33209_2964.
Methanesulfonic acid <=> Sulfite. Methanesulfonic acid + Reduced FMN + Oxygen <=> FMN + Sulfite + H2O + Formaldehyde (R10206, EC 1.14.14.34, 1.14.14.5). Catalysed by FMN reductase: RSal33209_0220; alkanesulfonate monooxygenase: RSal33209_2263.
L-Methionine <=> Methanethiol. L-Methionine + H2O <=> Methanethiol + Ammonia + 2-Oxobutanoate (R00654, EC 4.4.1.11). Catalysed by methionine-gamma-lyase: RSal33209_3167.
1-(5'-Phosphoribosyl)-5-amino-4-imidazolecarboxamide <=> 5-Amino-4-imidazolecarboxyamide. 1-(5'-Phosphoribosyl)-5-amino-4-imidazolecarboxamide + Diphosphate <=> 5-Amino-4-imidazolecarboxyamide + 5-Phospho-alpha-D-ribose 1-diphosphate (R04378, EC 2.4.2.7). Catalysed by adenine phosphoribosyltransferase: RSal33209_0800.
Inosine <=> Hypoxanthine. Inosine + H2O <=> Hypoxanthine + D-Ribose (R01770, EC 3.2.2.1, 3.2.2.2). Catalysed by purine nucleosidase: RSal33209_0933; inosine/uridine nucleosidase: RSal33209_3202.
Hypoxanthine <=> Deoxyinosine. Deoxyinosine + Orthophosphate <=> Hypoxanthine + 2-Deoxy-D-ribose 1-phosphate (R02748, EC 2.4.2.1). Catalysed by purine-nucleoside phosphorylase: RSal33209_2964.
IMP <=> Hypoxanthine. IMP + Diphosphate <=> Hypoxanthine + 5-Phospho-alpha-D-ribose 1-diphosphate (R01132, EC 2.4.2.8). Catalysed by hypoxanthine phosphoribosyltransferase: RSal33209_3219.
IMP <=> GMP. IMP + Ammonia + NADP+ <=> GMP + NADPH + H+ (R01134, EC 1.7.1.7). Catalysed by GMP reductase: RSal33209_1394.
Dimethylallyl diphosphate <=> tRNA containing 6-isopentenyladenosine. Dimethylallyl diphosphate + tRNA adenine <=> Diphosphate + tRNA containing 6-isopentenyladenosine (R01122, EC 2.5.1.75). Catalysed by tRNA dimethylallyltransferase: RSal33209_0727.
3-Methyl-2-oxobutanoic acid <=> L-Valine. L-Valine + Pyruvate <=> 3-Methyl-2-oxobutanoic acid + L-Alanine (R01215, EC 2.6.1.66). Catalysed by alanine-synthesizing transaminase: RSal33209_1148.
3-Methyl-2-oxobutanoic acid <=> [Dihydrolipoyllysine-residue (2-methylpropanoyl)transferase] S-(2-methylpropanoyl)dihydrolipoyllysine. 3-Methyl-2-oxobutanoic acid + Enzyme N6-(lipoyl)lysine <=> [Dihydrolipoyllysine-residue (2-methylpropanoyl)transferase] S-(2-methylpropanoyl)dihydrolipoyllysine + CO2 (R01701, EC 1.2.4.4). Catalysed by 2-oxoisovalerate dehydrogenase E1 component subunit alpha: RSal33209_0546, RSal33209_0568, RSal33209_1512, RSal33209_2653; 2-oxoisovalerate dehydrogenase E1 component subunit beta: RSal33209_0547, RSal33209_0569, RSal33209_1511, RSal33209_2652.
2-Oxobutanoate <=> 2-(alpha-Hydroxypropyl)thiamine diphosphate. 2-Oxobutanoate + Thiamin diphosphate <=> 2-(alpha-Hydroxypropyl)thiamine diphosphate + CO2 (R10996, EC 1.2.4.4). Catalysed by 2-oxoisovalerate dehydrogenase E1 component subunit alpha: RSal33209_0546, RSal33209_0568, RSal33209_1512, RSal33209_2653; 2-oxoisovalerate dehydrogenase E1 component subunit beta: RSal33209_0547, RSal33209_0569, RSal33209_1511, RSal33209_2652.
2-(alpha-Hydroxypropyl)thiamine diphosphate <=> Enzyme N6-(S-propyldihydrolipoyl)lysine. 2-(alpha-Hydroxypropyl)thiamine diphosphate + Enzyme N6-(lipoyl)lysine <=> Enzyme N6-(S-propyldihydrolipoyl)lysine + Thiamin diphosphate (R10997, EC 1.2.4.4). Catalysed by 2-oxoisovalerate dehydrogenase E1 component subunit alpha: RSal33209_0546, RSal33209_0568, RSal33209_1512, RSal33209_2653; 2-oxoisovalerate dehydrogenase E1 component subunit beta: RSal33209_0547, RSal33209_0569, RSal33209_1511, RSal33209_2652.
(S)-3-Methyl-2-oxopentanoic acid <=> [Dihydrolipoyllysine-residue (2-methylpropanoyl)transferase] S-(2-methylbutanoyl)dihydrolipoyllysine. (S)-3-Methyl-2-oxopentanoic acid + Enzyme N6-(lipoyl)lysine <=> [Dihydrolipoyllysine-residue (2-methylpropanoyl)transferase] S-(2-methylbutanoyl)dihydrolipoyllysine + CO2 (R04225, EC 1.2.4.4). Catalysed by 2-oxoisovalerate dehydrogenase E1 component subunit alpha: RSal33209_0546, RSal33209_0568, RSal33209_1512, RSal33209_2653; 2-oxoisovalerate dehydrogenase E1 component subunit beta: RSal33209_0547, RSal33209_0569, RSal33209_1511, RSal33209_2652.
(S)-2-Methylbutanoyl-CoA <=> [Dihydrolipoyllysine-residue (2-methylpropanoyl)transferase] S-(2-methylbutanoyl)dihydrolipoyllysine. (S)-2-Methylbutanoyl-CoA + Enzyme N6-(dihydrolipoyl)lysine <=> CoA + [Dihydrolipoyllysine-residue (2-methylpropanoyl)transferase] S-(2-methylbutanoyl)dihydrolipoyllysine (R03174, EC 2.3.1.168). Catalysed by 2-oxoisovalerate dehydrogenase E2 component (dihydrolipoyl transacylase): RSal33209_0548, RSal33209_0570, RSal33209_2651.
D-Fructose <=> D-Fructose 6-phosphate. ATP + D-Fructose <=> ADP + D-Fructose 6-phosphate (R00760, EC 2.7.1.4). Catalysed by fructokinase: RSal33209_0094.
D-Fructose 1-phosphate <=> Glycerone phosphate. D-Fructose 1-phosphate <=> Glycerone phosphate + D-Glyceraldehyde (R02568, EC 4.1.2.13). Catalysed by fructose-bisphosphate aldolase, class II: RSal33209_3394.
D-Fructose 1-phosphate <=> D-Fructose 1,6-bisphosphate. ATP + D-Fructose 1-phosphate <=> ADP + D-Fructose 1,6-bisphosphate (R13203, EC 2.7.1.56). Catalysed by 1-phosphofructokinase: RSal33209_3141.
D-Fructose <=> D-Fructose 1-phosphate. Protein N(pi)-phospho-L-histidine + D-Fructose <=> Protein histidine + D-Fructose 1-phosphate (R03232, EC 2.7.1.202). Catalysed by fructose PTS system EIIA component: RSal33209_1760, RSal33209_3142; fructose PTS system EIIBC or EIIC component: RSal33209_3143.
alpha-D-Glucose <=> beta-D-Glucose (R01602, EC 5.1.3.3). Catalysed by aldose 1-epimerase: RSal33209_3053.
beta-D-Glucose <=> beta-D-Glucose 6-phosphate. ATP + beta-D-Glucose <=> ADP + beta-D-Glucose 6-phosphate (R01600, EC 2.7.1.2). Catalysed by glucokinase: RSal33209_0907, RSal33209_1331, RSal33209_2518, RSal33209_2779.
beta-D-Glucose <=> beta-D-Glucose 6-phosphate. Polyphosphate + beta-D-Glucose <=> Polyphosphate + beta-D-Glucose 6-phosphate (R02187, EC 2.7.1.63). Catalysed by polyphosphate glucokinase: RSal33209_2474.
CTP <=> CMP. CTP + H2O <=> CMP + Diphosphate (R00515, EC 3.6.1.-). Catalysed by nucleoside triphosphate pyrophosphatase: maf (RSal33209_2956).
CMP <=> Cytidine. CMP + H2O <=> Cytidine + Orthophosphate (R00511, EC 3.1.3.5). Catalysed by 5'-nucleotidase: RSal33209_3402.
Uridine <=> Uracil. Uridine + H2O <=> Uracil + D-Ribose (R01080, EC 3.2.2.3). Catalysed by inosine/uridine nucleosidase: RSal33209_3202.
CDP <=> CMP. ATP + CMP <=> ADP + CDP (R00512, EC 2.7.4.25). Catalysed by CMP/dCMP kinase: RSal33209_2590.
dCTP <=> dUTP. dCTP + H2O <=> dUTP + Ammonia (R02325, EC 3.5.4.13). Catalysed by dCTP deaminase: RSal33209_2214.
dUDP <=> dUMP. ATP + dUMP <=> ADP + dUDP (R02098, EC 2.7.4.9). Catalysed by dTMP kinase: RSal33209_0398.
L-Serine <=> Dehydroalanine. L-Serine <=> Dehydroalanine + H2O (R00590, EC 4.3.1.17). Catalysed by L-serine dehydratase: RSal33209_1725.
L-Serine <=> L-Cysteine. L-Serine + Hydrogen sulfide <=> L-Cysteine + H2O (R00891, EC 4.2.1.22). Catalysed by cystathionine beta-synthase: RSal33209_0896.
L-Serine <=> 5,10-Methylenetetrahydromethanopterin. L-Serine + 5,6,7,8-Tetrahydromethanopterin <=> 5,10-Methylenetetrahydromethanopterin + Glycine + H2O (R09099, EC 2.1.2.1). Catalysed by glycine hydroxymethyltransferase: RSal33209_0271, RSal33209_1724.
Chitosan <=> D-Glucosaminide. Chitosan + H2O <=> D-Glucosaminide + Chitosan (R02833, EC 3.2.1.132). Catalysed by chitosanase: RSal33209_3139.
Chitobiose <=> N-Acetyl-D-glucosamine. Chitobiose + H2O <=> 2 N-Acetyl-D-glucosamine (R00022, EC 3.2.1.52). Catalysed by beta-N-acetylhexosaminidase: RSal33209_0239, RSal33209_1362, RSal33209_1363; hexosaminidase: RSal33209_3403.
Uroporphyrinogen I <=> Coproporphyrinogen I. Uroporphyrinogen I <=> Coproporphyrinogen I + 4 CO2 (R04972, EC 4.1.1.37). Catalysed by uroporphyrinogen decarboxylase: RSal33209_1219.
Heme <=> Heme O. Heme + H2O + trans,trans-Farnesyl diphosphate <=> Heme O + Diphosphate (R07411, EC 2.5.1.141). Catalysed by heme o synthase: RSal33209_2245.
Heme O <=> Heme A. Heme O + H2O + 2 Acceptor <=> Heme A + 2 Reduced acceptor (R07412, EC 1.17.99.9). Catalysed by heme a synthase: RSal33209_2244.
Heme <=> Biliverdin. Heme + 6 Reduced ferredoxin + 3 Oxygen + 6 H+ <=> Biliverdin + Fe2+ + CO + 6 Oxidized ferredoxin + 3 H2O (R11579, EC 1.14.15.20). Catalysed by heme oxygenase (biliverdin-producing, ferredoxin): RSal33209_2547.
Hydroxyproline <=> L-1-Pyrroline-3-hydroxy-5-carboxylate. Hydroxyproline + NAD+ <=> L-1-Pyrroline-3-hydroxy-5-carboxylate + NADH + H+ (R03291, EC 1.5.1.2). Catalysed by pyrroline-5-carboxylate reductase: RSal33209_2727.
Hydroxyproline <=> L-1-Pyrroline-3-hydroxy-5-carboxylate. Hydroxyproline + NADP+ <=> L-1-Pyrroline-3-hydroxy-5-carboxylate + NADPH + H+ (R03293, EC 1.5.1.2). Catalysed by pyrroline-5-carboxylate reductase: RSal33209_2727.
L-Proline <=> D-Proline (R01255, EC 5.1.1.4). Catalysed by proline racemase: RSal33209_1818.
UMP <=> UTP. UTP + H2O <=> UMP + Diphosphate (R00662, EC 3.6.1.-). Catalysed by nucleoside triphosphate pyrophosphatase: maf.
UMP <=> Uridine. UMP + H2O <=> Uridine + Orthophosphate (R00963, EC 3.1.3.5). Catalysed by 5'-nucleotidase: RSal33209_3402.
UMP <=> Uracil. UMP + Diphosphate <=> Uracil + 5-Phospho-alpha-D-ribose 1-diphosphate (R00966, EC 2.4.2.9). Catalysed by uracil phosphoribosyltransferase: RSal33209_0058; pyrimidine operon attenuation protein / uracil phosphoribosyltransferase: pyrR (RSal33209_1968).
Thiamin diphosphate <=> Thiamin monophosphate. Thiamin diphosphate + H2O <=> Thiamin monophosphate + Orthophosphate (R00615, EC 3.6.1.-). Catalysed by ribosome biogenesis GTPase / thiamine phosphate phosphatase: RSal33209_1381.
Thiamin diphosphate <=> Thiamin triphosphate. Thiamin diphosphate + ADP <=> Thiamin triphosphate + AMP (R11319, EC 2.7.4.3). Catalysed by adenylate kinase: RSal33209_2143.
1-Phosphatidyl-D-myo-inositol <=> Inositol 1-phosphate. 1-Phosphatidyl-D-myo-inositol + H2O <=> Inositol 1-phosphate + 1,2-Diacyl-sn-glycerol (R03332, EC 3.1.4.3). Catalysed by phospholipase C: RSal33209_0619.
Inositol 1-phosphate <=> myo-Inositol. Inositol 1-phosphate + H2O <=> myo-Inositol + Orthophosphate (R01185, EC 3.1.3.25). Catalysed by myo-inositol-1(or 4)-monophosphatase: RSal33209_0348, RSal33209_2941.
myo-Inositol <=> 2,4,6/3,5-Pentahydroxycyclohexanone. myo-Inositol + NAD+ <=> 2,4,6/3,5-Pentahydroxycyclohexanone + NADH + H+ (R01183, EC 1.1.1.18). Catalysed by myo-inositol 2-dehydrogenase / D-chiro-inositol 1-dehydrogenase: RSal33209_0365, RSal33209_3165.
2,4,6/3,5-Pentahydroxycyclohexanone <=> 3D-3,5/4-Trihydroxycyclohexane-1,2-dione. 2,4,6/3,5-Pentahydroxycyclohexanone <=> 3D-3,5/4-Trihydroxycyclohexane-1,2-dione + H2O (R02782, EC 4.2.1.44). Catalysed by inosose dehydratase: iolE.1 (RSal33209_0363).
3D-3,5/4-Trihydroxycyclohexane-1,2-dione <=> 5-Deoxy-D-glucuronate. 3D-3,5/4-Trihydroxycyclohexane-1,2-dione + H2O <=> 5-Deoxy-D-glucuronate (R08603, EC 3.7.1.22). Catalysed by 3D-(3,5/4)-trihydroxycyclohexane-1,2-dione acylhydrolase (decyclizing): iolD.2 (RSal33209_0362).
5-Deoxy-D-glucuronate <=> 2-Deoxy-5-keto-D-gluconic acid (R08503, EC 5.3.1.30). Catalysed by 5-deoxy-glucuronate isomerase: iolB (RSal33209_0366).
Menaquinone <=> Menaquinol. Menaquinone + H+ + NADH <=> Menaquinol + NAD+ (R02964, EC 1.6.5.2). Catalysed by NAD(P)H dehydrogenase (quinone): RSal33209_1410.
2-Polyprenyl-6-methoxy-1,4-benzoquinone <=> 2-Polyprenyl-3-methyl-6-methoxy-1,4-benzoquinone. 2-Polyprenyl-6-methoxy-1,4-benzoquinone + S-Adenosyl-L-methionine <=> 2-Polyprenyl-3-methyl-6-methoxy-1,4-benzoquinone + S-Adenosyl-L-homocysteine (R08774). Catalysed by demethylmenaquinone methyltransferase / 2-methoxy-6-polyprenyl-1,4-benzoquinol methylase: ubiE.
Links Ubiquinol and Ubiquinone. 2 Ubiquinol + Oxygen + 4 H+ <=> 2 Ubiquinone + 2 H2O + 4 H+ (R11325, EC 7.1.1.7). Catalysed by cytochrome bd ubiquinol oxidase subunit I: RSal33209_2420; cytochrome bd ubiquinol oxidase subunit II: RSal33209_2419.
meso-2,6-Diaminoheptanedioate <=> UDP-N-acetylmuramoyl-L-alanyl-gamma-D-glutamyl-meso-2,6-diaminopimelate. ATP + UDP-N-acetylmuramoyl-L-alanyl-D-glutamate + meso-2,6-Diaminoheptanedioate <=> ADP + Orthophosphate + UDP-N-acetylmuramoyl-L-alanyl-gamma-D-glutamyl-meso-2,6-diaminopimelate (R02788, EC 6.3.2.13). Catalysed by UDP-N-acetylmuramoyl-L-alanyl-D-glutamate--2,6-diaminopimelate ligase: RSal33209_2499.
UDP-N-acetylmuramoyl-L-alanyl-gamma-D-glutamyl-meso-2,6-diaminopimelate <=> UDP-N-acetylmuramoyl-L-alanyl-D-glutamyl-6-carboxy-L-lysyl-D-alanyl-D-alanine. ATP + UDP-N-acetylmuramoyl-L-alanyl-gamma-D-glutamyl-meso-2,6-diaminopimelate + D-Alanyl-D-alanine <=> ADP + Orthophosphate + UDP-N-acetylmuramoyl-L-alanyl-D-glutamyl-6-carboxy-L-lysyl-D-alanyl-D-alanine (R04617, EC 6.3.2.10). Catalysed by UDP-N-acetylmuramoyl-tripeptide--D-alanyl-D-alanine ligase: RSal33209_2498.
UDP-N-acetylmuramoyl-L-alanyl-D-glutamyl-6-carboxy-L-lysyl-D-alanyl-D-alanine <=> Undecaprenyl-diphospho-N-acetylmuramoyl-L-alanyl-D-glutamyl-meso-2,6-diaminopimeloyl-D-alanyl-D-alanine. UDP-N-acetylmuramoyl-L-alanyl-D-glutamyl-6-carboxy-L-lysyl-D-alanyl-D-alanine + di-trans,poly-cis-Undecaprenyl phosphate <=> UMP + Undecaprenyl-diphospho-N-acetylmuramoyl-L-alanyl-D-glutamyl-meso-2,6-diaminopimeloyl-D-alanyl-D-alanine (R05630, EC 2.7.8.13). Catalysed by phospho-N-acetylmuramoyl-pentapeptide-transferase: RSal33209_0438, RSal33209_2497.
Undecaprenyl-diphospho-N-acetylmuramoyl-L-alanyl-D-glutamyl-meso-2,6-diaminopimeloyl-D-alanyl-D-alanine <=> Undecaprenyl-diphospho-N-acetylmuramoyl-(N-acetylglucosamine)-L-alanyl-D-glutamyl-meso-2,6-diaminopimeloyl-D-alanyl-D-alanine. Undecaprenyl-diphospho-N-acetylmuramoyl-L-alanyl-D-glutamyl-meso-2,6-diaminopimeloyl-D-alanyl-D-alanine + UDP-N-acetyl-alpha-D-glucosamine <=> Undecaprenyl-diphospho-N-acetylmuramoyl-(N-acetylglucosamine)-L-alanyl-D-glutamyl-meso-2,6-diaminopimeloyl-D-alanyl-D-alanine + UDP (R05032, EC 2.4.1.227). Catalysed by UDP-N-acetylglucosamine--N-acetylmuramyl-(pentapeptide) pyrophosphoryl-undecaprenol N-acetylglucosamine transferase: RSal33209_2494.
Sucrose <=> D-Glucose + D-Fructose. Sucrose + H2O <=> D-Fructose + D-Glucose (R00801, EC 3.2.1.20). Catalysed by alpha-glucosidase: RSal33209_0147, RSal33209_3086, RSal33209_3408.
UDP-glucose <=> alpha,alpha'-Trehalose 6-phosphate. UDP-glucose + alpha-D-Glucose 6-phosphate <=> UDP + alpha,alpha'-Trehalose 6-phosphate (R02737, EC 2.4.1.15). Catalysed by trehalose 6-phosphate synthase: RSal33209_0446.
alpha,alpha'-Trehalose 6-phosphate <=> alpha,alpha-Trehalose. alpha,alpha'-Trehalose 6-phosphate + H2O <=> alpha,alpha-Trehalose + Orthophosphate (R02778, EC 3.1.3.12). Catalysed by trehalose 6-phosphate phosphatase: RSal33209_0445.
D-Glucuronolactone <=> D-Glucarate. D-Glucuronolactone + NAD+ + 2 H2O <=> D-Glucarate + NADH + H+ (R02957, EC 1.2.1.3). Catalysed by aldehyde dehydrogenase (NAD+): RSal33209_3450.
O-Succinyl-L-homoserine <=> 2-Oxobutanoate. O-Succinyl-L-homoserine + H2O <=> 2-Oxobutanoate + Succinate + Ammonia (R00999, EC 2.5.1.48). Catalysed by cystathionine gamma-synthase: RSal33209_0400, RSal33209_0897.
O-Succinyl-L-homoserine <=> L-Homocysteine. O-Succinyl-L-homoserine + Hydrogen sulfide <=> L-Homocysteine + Succinate (R01288, EC 2.5.1.48, 2.5.1.-). Catalysed by cystathionine gamma-synthase: RSal33209_0400, RSal33209_0897; O-succinylhomoserine sulfhydrylase: RSal33209_1011.
Indole-3-acetaldehyde <=> Indole-3-acetate. Indole-3-acetaldehyde + NAD+ + H2O <=> Indole-3-acetate + NADH + H+ (R02678, EC 1.2.1.3). Catalysed by aldehyde dehydrogenase (NAD+): RSal33209_3450.
Phenylacetyl-CoA <=> Phenylacetic acid. Phenylacetyl-CoA + H2O <=> Phenylacetic acid + CoA (R09840, EC 3.1.2.-). Catalysed by acyl-CoA thioesterase: paaI (RSal33209_2672).
L-Formylkynurenine <=> Formylanthranilate. L-Formylkynurenine + H2O <=> Formylanthranilate + L-Alanine (R03936, EC 3.7.1.3). Catalysed by kynureninase: RSal33209_2068.
Anthranilate <=> L-Kynurenine. L-Kynurenine + H2O <=> Anthranilate + L-Alanine (R00987, EC 3.7.1.3). Catalysed by kynureninase: RSal33209_2068.
3-Hydroxyanthranilate <=> Cinnavalininate. 2 3-Hydroxyanthranilate + 4 Oxygen <=> Cinnavalininate + 2 Superoxide + 2 Hydrogen peroxide + 2 H+ (R02670, EC 1.11.1.6). Catalysed by catalase: RSal33209_0845.
Nicotinate D-ribonucleotide <=> Nicotinate. Nicotinate D-ribonucleotide + Diphosphate + ADP + Orthophosphate <=> Nicotinate + 5-Phospho-alpha-D-ribose 1-diphosphate + ATP + H2O + H+ (R01724, EC 6.3.4.21). Catalysed by nicotinate phosphoribosyltransferase: RSal33209_1468.
Nicotinate <=> Nicotinamide. Nicotinamide + H2O <=> Nicotinate + Ammonia (R01268, EC 3.5.1.19). Catalysed by nicotinamidase/pyrazinamidase: RSal33209_1467.
Nicotinate D-ribonucleotide <=> Deamino-NAD+. Deamino-NAD+ + H2O <=> AMP + Nicotinate D-ribonucleotide (R03004, EC 3.6.1.22). Catalysed by NAD+ diphosphatase: RSal33209_1237.
Nicotinate D-ribonucleotide <=> Nicotinate D-ribonucleoside. Nicotinate D-ribonucleotide + H2O <=> Nicotinate D-ribonucleoside + Orthophosphate (R03346, EC 3.1.3.5). Catalysed by 5'-nucleotidase: RSal33209_3402.
Nicotinate D-ribonucleoside <=> Nicotinate. Nicotinate D-ribonucleoside + Orthophosphate <=> Nicotinate + alpha-D-Ribose 1-phosphate + H+ (R02295, EC 2.4.2.1). Catalysed by purine-nucleoside phosphorylase: RSal33209_2964.
NAD+ <=> NADP+. ATP + NAD+ <=> ADP + NADP+ (R00104, EC 2.7.1.23). Catalysed by NAD+ kinase: RSal33209_0812.
dGDP <=> dGTP. dGTP + Pyruvate <=> dGDP + Phosphoenolpyruvate (R01858, EC 2.7.1.40). Catalysed by pyruvate kinase: RSal33209_2327.
dGDP <=> dGMP. ATP + dGMP <=> ADP + dGDP (R02090, EC 2.7.4.8). Catalysed by guanylate kinase: RSal33209_1959.
dCDP <=> dCMP. ATP + dCMP <=> ADP + dCDP (R01665, EC 2.7.4.25). Catalysed by CMP/dCMP kinase: RSal33209_2590.
Links Enzyme N6-(lipoyl)lysine + 4-Methyl-2-oxopentanoate and [Dihydrolipoyllysine-residue (2-methylpropanoyl)transferase] S-(3-methylbutanoyl)dihydrolipoyllysine. 4-Methyl-2-oxopentanoate + Enzyme N6-(lipoyl)lysine <=> [Dihydrolipoyllysine-residue (2-methylpropanoyl)transferase] S-(3-methylbutanoyl)dihydrolipoyllysine + CO2 (R01702, EC 1.2.4.4). Catalysed by 2-oxoisovalerate dehydrogenase E1 component subunit alpha: RSal33209_0546, RSal33209_0568, RSal33209_1512, RSal33209_2653; 2-oxoisovalerate dehydrogenase E1 component subunit beta: RSal33209_0547, RSal33209_0569, RSal33209_1511, RSal33209_2652.
L-Alanine <=> Pyruvate. L-Alanine + NAD+ + H2O <=> Pyruvate + Ammonia + NADH + H+ (R00396, EC 1.4.1.1). Catalysed by alanine dehydrogenase: RSal33209_2832.
L-Alanine <=> D-Alanine (R00401, EC 5.1.1.1). Catalysed by alanine racemase: RSal33209_0874, RSal33209_1700.
Indole <=> L-Tryptophan. L-Serine + Indole <=> L-Tryptophan + H2O (R00674, EC 4.2.1.20). Catalysed by tryptophan synthase alpha chain: RSal33209_2332; tryptophan synthase beta chain: RSal33209_2333.
Pyridoxal phosphate <=> Pyridoxamine phosphate. Pyridoxamine phosphate + H2O + Oxygen <=> Pyridoxal phosphate + Ammonia + Hydrogen peroxide (R00277, EC 1.4.3.5). Catalysed by pyridoxamine 5'-phosphate oxidase: RSal33209_0785.
Pyridoxamine phosphate <=> Pyridoxamine. ATP + Pyridoxamine <=> ADP + Pyridoxamine phosphate (R02493, EC 2.7.1.35). Catalysed by pyridoxine kinase: RSal33209_1173.
D-Gluconic acid <=> 6-Phospho-D-gluconate. ATP + D-Gluconic acid <=> ADP + 6-Phospho-D-gluconate (R01737, EC 2.7.1.12). Catalysed by gluconokinase: RSal33209_2015.
O-Phospho-L-serine <=> L-Cysteine. O-Phospho-L-serine + Hydrogen sulfide <=> L-Cysteine + Orthophosphate (R07274, EC 2.5.1.47). Catalysed by cysteine synthase: RSal33209_1405, RSal33209_3324.
Thiamine <=> 5-(2-Hydroxyethyl)-4-methylthiazole + 4-Amino-5-hydroxymethyl-2-methylpyrimidine. Thiamine + H2O <=> 4-Amino-5-hydroxymethyl-2-methylpyrimidine + 5-(2-Hydroxyethyl)-4-methylthiazole + H+ (R02133, EC 3.5.99.2). Catalysed by thiaminase (transcriptional activator TenA): tenA (RSal33209_3250).
